One subsystem of iJR904 (opencobra/m_model_collection), a genome-scale metabolic model of Escherichia coli str. K-12 substr. MG1655: 6 reactions and 9 genes.
The model file names no subsystems; reactions are grouped by the subsystem or pathway that their identifiers have in BiGG, VMH, KEGG or MetaCyc, so a group may be only a fragment of its pathway.

1. phosphoglycerate dehydrogenase, EC 1.1.1.95
   Nicotinamide adenine dinucleotide + 3-Phospho-D-glycerate → H+ + Nicotinamide adenine dinucleotide - reduced + 3-Phosphohydroxypyruvate  (cytosol)
   Genes: serA [b2913]

2. phosphoserine transaminase, EC 2.6.1.52
   L-Glutamate + 3-Phosphohydroxypyruvate → O-Phospho-L-serine + 2-Oxoglutarate  (cytosol)
   Genes: serC [b0907]

3. phosphoserine phosphatase (L-serine), EC 3.1.3.3
   H2O + O-Phospho-L-serine → L-Serine + Phosphate  (cytosol)
   Genes: serB [b4388]

4. L-serine deaminase, EC 4.3.1.15, 4.3.1.17, 4.3.1.19
   L-Serine → Pyruvate + Ammonium  (cytosol)
   Genes: (tdcG [b3112] and tdcG [b3111]) or sdaA [b1814] or tnaA [b3708] or sdaB [b2797]

5. D-serine deaminase, EC 4.3.1.18
   D-Serine → Pyruvate + Ammonium  (cytosol)
   Genes: dsdA [b2366]

6. L-threonine dehydrogenase, EC 1.1.1.103
   L-Threonine + Nicotinamide adenine dinucleotide → H+ + Nicotinamide adenine dinucleotide - reduced + L-2-Amino-3-oxobutanoate  (cytosol)
   Genes: tdh [b3616]

Genes: serA, serC, serB, dsdA, tdcG, sdaA, tnaA, sdaB, tdh

Subsystem: Glycine and Serine Metabolism